CL_bin_14_pep (JianfengLiu1/Biohydrogen_GEMs_iMeta), a genome-scale metabolic model of an organism or community that the file does not name: subsystems with one or two reactions
The model file names no subsystems; reactions are grouped by the subsystem or pathway that their identifiers have in BiGG, VMH, KEGG or MetaCyc, so a group may be only a fragment of its pathway.

Alternate Carbon
- H+ + L-Lactaldehyde + NADPH <=> 1,3-Propanediol + NADP+ in the cytosol. 1,3-propanediol dehydrogenase, encoded by CL_bin_14_GM000519.
- D-Mannose <=> D-Glucose in the cytosol. Manose epimerase, no gene assigned.

Alanine, aspartate and glutamate metabolism
- 2-Oxoglutarate + Beta-Alanine <=> L-Glutamate + Malonate semialdehyde in the cytosol. 3-Aminopropanoate 2-oxoglutarate aminotransferase, encoded by CL_bin_14_GM000186.
- Pyruvate + L-Serine => L-Alanine + Hydroxypyruvate in the cytosol. Serine-pyruvate aminotransferase (EC 2.6.1.51), encoded by CL_bin_14_GM002066.

Urea cycle and metabolism of amino groups
- 4-Aminobutanal + H2O + NADP+ <=> 4-Aminobutanoate + 2 H+ + NADPH in the cytosol. 4-Aminobutyraldehyde:NAD+ oxidoreductase (EC 1.2.1.3), no gene assigned.

Energy Production and Conversion
- H+ + Pyruvate + Thiamine diphosphate => CO2 + Hydroxy ethyl Thiamin diphosphate in the cytosol. Acetolactate synthase (EC 2.2.1.6), encoded by CL_bin_14_GM002134 and CL_bin_14_GM002135.

Riboflavin metabolism
- FMN C17H19N4O9P + H2O => Phosphate + Riboflavin C17H20N4O6 in the cytosol. Acid phosphatase (FMN) (EC 3.1.3.102, 3.1.3.2), encoded by CL_bin_14_GM001430.

Alternate Carbon, Butanediol Metabolism
- R Acetoin + CoA + NAD+ => Acetaldehyde + Acetyl-CoA + H+ + NADH in the cytosol. Acetoin dehydrogenase, encoded by CL_bin_14_GM001141 or CL_bin_14_GM001929 or (CL_bin_14_GM001141 and CL_bin_14_GM002132).

Nucleotides
- DAMP + DATP <=> 2 DADP in the cytosol. Adenylate kinase (d form), encoded by CL_bin_14_GM000890.

Vitamins & Cofactor Biosynthesis
- Adenosyl cobinamide + H2O <=> Adenosyl-cobyric acid + 1-Aminopropan-2-ol in the cytosol. MNXR85327 (EC 3.5.1.90), no gene assigned.

Purine metabolism (De novo)
- 5-amino-1-(5-phospho-D-ribosyl)imidazole + ATP + CO2 + H2O => 5-amino-1-(5-phospho-D-ribosyl)imidazole-4-carboxylate + ADP + 2 H+ + Phosphate in the cytosol. Phosphoribosylaminoimidazole carboxylase  ATP dependent, encoded by CL_bin_14_GM001488.

Transport, ABC system
- L-alanine-L-glutamate [periplasm] + ATP [cytosol] + H2O [cytosol] => L-alanine-L-glutamate [cytosol] + ADP [cytosol] + H+ [cytosol] + Phosphate [cytosol]. L Alaninylglutamate  LalaLglu  transport via ABC system  periplasm, encoded by (CL_bin_14_GM000109 and CL_bin_14_GM000224 and CL_bin_14_GM001003 and CL_bin_14_GM001153) or (CL_bin_14_GM000109 and CL_bin_14_GM000224 and CL_bin_14_GM001003 and CL_bin_14_GM001153 and CL_bin_14_GM001380).

Stickland Reaction
- 2-Oxoglutarate + D-Alanine <=> D-Glutamate + Pyruvate in the cytosol. D-alanine transaminase (EC 2.6.1.21), encoded by CL_bin_14_GM000782.
- Glycine betaine + Phosphate + Reduced thioredoxin + H+ => Acetyl phosphate + H2O + Trimethylamine + Oxidized thioredoxin in the cytosol. SR5, encoded by CL_bin_14_GM001783 or (CL_bin_14_GM001780 and CL_bin_14_GM001782).

Redox Metabolism
- Hydrogen peroxide + Methanol => Formaldehyde + 2 H2O in the cytosol. Peroxidase (multiple substrates) (EC 1.11.1.21, 1.11.1.6, 1.11.1.7), no gene assigned.
- Formaldehyde + H2O + NAD+ => Formate + 2 H+ + NADH in the cytosol. Aldehyde dehydrogenase  formaldehyde  NAD (EC 1.2.1.46), encoded by CL_bin_14_GM001058.

Ubiquinone Biosynthesis
- 2-Demethylmenaquinone 8 + S-Adenosyl-L-methionine + H+ => S-Adenosyl-L-homocysteine + Menaquinol 8 in the cytosol. S-adenosylmethione:2-demthylmenaquinone methyltransferase (menaquinone 8), no gene assigned.

Alternate Carbon and Nitrogen source, Amines and Polyamines Metabolism
- Betaine aldehyde + H2O + NADP+ => Glycine betaine + 2 H+ + NADPH in the cytosol. Betaine-aldehyde dehydrogenase (EC 1.2.1.8), encoded by CL_bin_14_GM001058.

Aromatic Compound degradation
- CoA + 4 H+ + O-Succinylbenzoyl-CoA <=> Benzoyl-CoA + Succinyl-CoA in the cytosol. Benzoylsuccinyl-CoA thiolase, no gene assigned.
- Benzoate + 4 H+ + Succinyl-CoA <=> Benzoyl-CoA + Succinate in the cytosol. Succinyl:benzoate CoA transferase, no gene assigned.

Fatty Acid Degradation
- Butanoyl-CoA + NAD+ => But-2-enoyl-coa + H+ + NADH in the cytosol. BTCR, no gene assigned.
- But-2-enoyl-coa + H2O <=> (S)-3-Hydroxybutanoyl-CoA in the cytosol. BUTH, no gene assigned.

Lysine degradation
- Acetoacetate + Butanoyl-CoA => Acetoacetyl-CoA + Butyrate (n-C4:0) in the cytosol. BUTCT2, encoded by CL_bin_14_GM000626 and CL_bin_14_GM000627.

Cellulose Metabolism
- Cellobiose + Phosphate <=> D-Glucose 1-phosphate + D-Glucose in the cytosol. Cellobiose phosphorylase (EC 2.4.1.20), encoded by CL_bin_14_GM002138.

Carbon metabolism
- Carbon monoxide + 2 Oxidized ferredoxin + H2O <=> CO2 + 2 Reduced ferredoxin + 2 H+ in the cytosol. MNXR26399, encoded by CL_bin_14_GM000002.

Alternate Carbon and Nitrogen source, Ectoine Metabolism
- L-2,4-Diaminobutanoate + 2-Oxoglutarate + H+ <=> L-Aspartate 4-semialdehyde + L-Glutamate in the cytosol. DABA aminotransferase, encoded by CL_bin_14_GM000186.

Methane metabolism
- Formate + NAD+ => CO2 + NADH in the cytosol. Formate dehydrogenase (EC 1.2.1.2), encoded by CL_bin_14_GM001058 or CL_bin_14_GM001955 or CL_bin_14_GM001956 or CL_bin_14_GM001958.

Iron uptake and metabolism
- Iron (Fe3+) + Pyoverdine P putida specific <=> Ferrypyoverdine P putida KT2440 specific in the extracellular space. Ferripyoverdine complex formation  P putida KT2440 specific, spontaneous (no gene).

Membrane bioenergetics
- FMN C17H19N4O9P + H+ + NADPH => Flavin mononucleotide reduced C17H21N4O9P + NADP+ in the cytosol. FMN reductase  NADPH dependent, no gene assigned.

Cholesterol metabolism
- Farnesyl diphosphate + Isopentenyl diphosphate => Geranylgeranyl diphosphate + Diphosphate in the cytosol. Farnesyltranstransferase (EC 2.5.1.29), encoded by CL_bin_14_GM002081.

One carbon pool by folate
- S Aminomethyldihydrolipoylprotein CH6NS2X + 5,6,7,8-Tetrahydrofolate => Dihydrolipolprotein H2S2X + 5,10-Methylenetetrahydrofolate + Ammonium in the cytosol. Glycine cleavage complex (EC 2.1.2.10), encoded by CL_bin_14_GM002028 or CL_bin_14_GM002030.

Vitamin B12 and protoheme metabolism
- Adenosyl cobinamide + GTP <=> Adenosyl cobinamide phosphate + GDP + H+ in the cytosol. GDOCBIK, no gene assigned.

Alternate Carbon, Ascorbate and Aldarate Metabolism
- D-Glucuronate + H2O + NAD+ <=> D-Glucarate + 2 H+ + NADH in the cytosol. Glucoronate dehydrogenase, no gene assigned.

Glucan Metabolism
- Beta-1,3/1,4-glucan (Barley, n=4, Glc beta1->3,4 Glc) + 3 H2O => 4 D-Glucose in the cytosol. Glucan hydrolysis by beta-1,4- and beta-1,3 glucosidase, encoded by CL_bin_14_GM000555.
- Beta-1,3/1,4-glucan (Barley, n=6, Glc beta1->3,4 Glc) + 5 H2O => 6 D-Glucose in the cytosol. Glucan hydrolysis by beta-1,4- and beta-1,3 glucosidase, encoded by CL_bin_14_GM000555.

Glycerolipid metabolism
- D-Glyceraldehyde + H2O + NAD+ => (R)-Glycerate + 2 H+ + NADH in the cytosol. D-Glyceraldehyde dehydrogenase (EC 1.2.1.3), encoded by CL_bin_14_GM001058.

Glyoxylate Metabolism
- ATP + (R)-Glycerate => 3-Phospho-D-glycerate + ADP + H+ in the cytosol. Glycerate kinase (EC 2.7.1.31), encoded by CL_bin_14_GM002147.

Hydrogen production
- H+ + NADPH <=> Hydrogen + NADP+ in the cytosol. Bidirectional [NiFe] Hydrogenase (EC 1.12.1.3, 1.12.1.5), encoded by CL_bin_14_GM001954.

Fatty acid elongation
- Acetyl-CoA + 20 H+ + 7 Malonyl CoA + 14 NADPH => 7 CO2 + 8 CoA + 6 H2O + Hexadecanoate (n-C16:0) + 14 NADP+ in the cytosol. B-ketoacyl synthetase (palmitate, n-C16:0) (EC 2.3.1.41, 2.3.1.85), encoded by (CL_bin_14_GM001275 and CL_bin_14_GM001276 and CL_bin_14_GM001278 and CL_bin_14_GM001509) or (CL_bin_14_GM001275 and CL_bin_14_GM001276 and CL_bin_14_GM001278 and CL_bin_14_GM001810).

Laminarine Metabolism
- H2O + Laminaribiose => 2 D-Glucose in the cytosol. Laminaribiase, encoded by CL_bin_14_GM000555.

Cysteine and methionine metabolism
- L-Methionine <=> D-Methionine in the cytosol. METRR, no gene assigned.

Sulfur metabolism
- Methanethiol + 3 H2O + 3 NADP+ <=> 4 H+ + Methanesulfonate + 3 NADPH in the cytosol. Metanesulfonate reductase  NADPH2 (EC 1.8.2.2), no gene assigned.
- 2 H+ + Adenosine 3',5'-bisphosphate + Sulfate <=> H2O + 3'-Phosphoadenylyl sulfate in the cytosol. PAPSSH (EC 3.6.2.2), no gene assigned.

Oxidoreduction of electron transfer metabolites
- 4.5 H+ [cytosol] + NADH [cytosol] + Ubiquinone-8 [cytosol] => 3.5 H+ [extracellular space] + NAD+ [cytosol] + Ubiquinol-8 [cytosol]. NADH dehydrogenase (ubiquinone-8 & 3.5 protons) (EC 1.6.5.3), encoded by CL_bin_14_GM001951 and CL_bin_14_GM002118 and CL_bin_14_GM002119.

Nicotinate and nicotinamide metabolism
- H+ + Nicotinate + 5-Phospho-alpha-D-ribose 1-diphosphate <=> Nicotinate D-ribonucleotide + Diphosphate in the cytosol. NAPRTase (rev) (EC 2.4.2.11), no gene assigned.

Other
- H+ + Ammonia <=> Ammonium in the cytosol. Ammomnium proton dissociation, spontaneous (no gene).

Biomass and maintenance functions
- ATP + H2O => ADP + H+ + Phosphate in the cytosol. Nucleoside-triphosphatase (ATP) (EC 3.6.1.15, 3.6.1.3, 3.6.1.5, 3.6.1.8, 3.6.3.1, 3.6.3.10, 3.6.3.11, 3.6.3.12, 3.6.3.14, 3.6.3.15, 3.6.3.16, 3.6.3.17, 3.6.3.18, 3.6.3.19, 3.6.3.2, 3.6.3.20, 3.6.3.21, 3.6.3.22, 3.6.3.23, 3.6.3.24, 3.6.3.25, 3.6.3.26, 3.6.3.27, 3.6.3.28, 3.6.3.29, 3.6.3.3, 3.6.3.30, 3.6.3.31, 3.6.3.32, 3.6.3.33, 3.6.3.34, 3.6.3.35, 3.6.3.36, 3.6.3.37, 3.6.3.38, 3.6.3.39, 3.6.3.4, 3.6.3.40, 3.6.3.41, 3.6.3.42, 3.6.3.43, 3.6.3.44, 3.6.3.46, 3.6.3.47, 3.6.3.48, 3.6.3.49, 3.6.3.5, 3.6.3.50, 3.6.3.51, 3.6.3.52, 3.6.3.53, 3.6.3.54, 3.6.3.6, 3.6.3.7, 3.6.3.8, 3.6.3.9, 3.6.4.1, 3.6.4.10, 3.6.4.11, 3.6.4.12, 3.6.4.13, 3.6.4.2, 3.6.4.3, 3.6.4.4, 3.6.4.5, 3.6.4.6, 3.6.4.7, 3.6.4.8, 3.6.4.9), encoded by CL_bin_14_GM001288 or CL_bin_14_GM001535.
- ATP + H2O => ADP + H+ + Phosphate in the cytosol. ATP maintenance requirement (EC 3.6.1.15, 3.6.1.3, 3.6.1.5), no gene assigned.

Nitrogen metabolism
- 2 H+ [periplasm] + Nitrite [periplasm] + 3 Ubiquinol-8 [cytosol] => 2 H2O [periplasm] + Ammonium [periplasm] + 3 Ubiquinone-8 [cytosol]. Nitrite Reductase (Ubiquinole-8, periplasm), no gene assigned.

Central Metabolism
- Acetoacetate + Succinyl-CoA <=> Acetoacetyl-CoA + Succinate in the cytosol. 3-oxoacid CoA-transferase (Succinyl-CoA: acetoacetate) (EC 2.8.3.5), encoded by CL_bin_14_GM000626.
- ATP + Phosphate + Pyruvate => AMP + H+ + Phosphoenolpyruvate + Diphosphate in the cytosol. Pyruvate,phosphate dikinase. (EC 2.7.9.1), encoded by CL_bin_14_GM001821.

Gluconeogenesis
- S-Acetyldihydrolipoamide + CoA <=> Acetyl-CoA + Dihydrolipoamide in the cytosol. Pyruvate dehydrogenase (dihydrolipoamide) reversible (EC 2.3.1.12, 2.3.1.168), encoded by CL_bin_14_GM002133.

TCA cycle
- Dihydrolipoamide + NAD+ => H+ + Lipoamide + NADH in the cytosol. Pyruvate dehydrogenase (dihydrolipoamide dehydrogenase) reversible (EC 1.8.1.4), no gene assigned.

Raffinose Metabolism
- H2O + Raffinose => D-Fructose + Melibiose in the cytosol. Raffinose hydrolyzing enzyme (EC 3.2.1.26), encoded by CL_bin_14_GM000781.

Alternate Carbon source
- H2O + Raffinose => D-Fructose + Melibiose in the periplasm. Raffinose hydrolase (EC 3.2.1.26), encoded by CL_bin_14_GM000781.

PHAs Metabolism
- 3-Oxooctanoyl-CoA + H+ + NADPH <=> (R)-Hydroxyoctanoyl-CoA + NADP+ in the cytosol. 3R  3 Hydroxyacyl CoANADP oxidoreductase (EC 1.1.1.36), no gene assigned.
- (R)-Hydroxyoctanoyl-CoA + H2O => 3 hydroxyoctanoic acid + CoA + H+ in the cytosol. R hydroxy acyl CoA thioesterase  C80, no gene assigned.

PEP-dependent transporter
- Phosphoenolpyruvate [cytosol] + D-Sorbitol [extracellular space] => Pyruvate [cytosol] + D-Sorbitol 6-phosphate [cytosol]. D-sorbitol transport via PEP:Pyr PTS, encoded by CL_bin_14_GM000644.

ROS Detoxification
- 2 H+ + 2 Superoxide anion => Hydrogen peroxide + O2 in the cytosol. Superoxide dismutase (EC 1.15.1.1), encoded by CL_bin_14_GM001770.

MAL transport
- L-Malate [cytosol] + Succinate [extracellular space] <=> L-Malate [extracellular space] + Succinate [cytosol]. SUCMALt, no gene assigned.

Sulfur Cysteine and methionine metabolism
- 6 Reduced ferredoxin + 8 H+ + Sulfite => 6 Oxidized ferredoxin + 3 H2O + Hydrogen sulfide in the cytosol. Ferredoxin-sulfite reductase (EC 1.8.7.1), no gene assigned.

Folate biosynthesis
- Folate + 2 H+ + 2 NADH => 2 NAD+ + 5,6,7,8-Tetrahydrofolate in the cytosol. 5,6,7,8-Tetrahydrofolate:NAD+ oxidoreductase (EC 1.5.1.3), no gene assigned.

Thiamine metabolism
- ATP + Thiamin => AMP + H+ + Thiamine diphosphate in the cytosol. Thiamine diphosphokinase (EC 2.7.6.2), encoded by CL_bin_14_GM000728.

Tryptophan metabolism
- 2-Oxoglutarate + L-Tryptophan <=> L-Glutamate + Indolepyruvate in the cytosol. Tryptophan transaminase (EC 2.6.1.27), encoded by CL_bin_14_GM001875 or CL_bin_14_GM002148.

Aminosugar metabolism
- UDP-N-acetyl-D-glucosamine <=> UDP-N-acetyl-D-galactosamine in the cytosol. UDP-N-acetylglucosamine 4-epimerase (EC 5.1.3.2, 5.1.3.7), no gene assigned.

Cell Wall/Membrane/Envelope Metabolism
- N-Acetyl-D-glucosamine 1-phosphate + UTP + H+ => Diphosphate + UDP-N-acetyl-D-glucosamine in the cytosol. UDP-N-acetylglucosamine diphosphorylase, encoded by CL_bin_14_GM001413.
- Phosphoenolpyruvate + UDP-N-acetyl-D-glucosamine => Phosphate + UDP-N-acetyl-3-O-(1-carboxyvinyl)-D-glucosamine in the cytosol. UDP-N-acetylglucosamine 1-carboxyvinyltransferase, encoded by CL_bin_14_GM000922.

Amino sugar and nucleotide sugar metabolism
- H+ + NADH + UDP-N-acetyl-3-O-(1-carboxyvinyl)-D-glucosamine => NAD+ + UDP-N-acetylmuramate in the cytosol. UAGHD, encoded by CL_bin_14_GM001120.

Heavy Metal Tolerance
- H+ [periplasm] + Zinc [cytosol] => H+ [cytosol] + Zinc [extracellular space]. Zinc  Zn2  transport out via proton antiport  cytosolexternal, no gene assigned.
- H+ [periplasm] + Zinc [periplasm] => H+ [cytosol] + Zinc [extracellular space]. Zinc  Zn2  transport out via proton antiport  periplasmexternal, no gene assigned.

Channel-type facilitator
- Zinc [extracellular space] => Zinc [cytosol]. Cation Diffusion Facilitator (Cdf) Tcdb:2.A.4.2.3, encoded by CL_bin_14_GM000381 or CL_bin_14_GM001431.